Fischerella-sp-NIES-3754 (paromita98/RECONSTRUCTION-OF-GENOME-SCALE-METABOLIC-MODEL): PWY-8427
Organism: an organism or community that the file does not name
25 reactions and 1 gene.

reaction | equation | compartment | EC | gene rule | PMID
(3R)-3-Hydroxybutanoyl-[acyl-carrier-protein] hydro-lyase | (R)-3-Hydroxybutanoyl-[acyl-carrier protein] => H2O + But-2-enoyl-[acyl-carrier protein] | cytosol | 4.2.1.59, 4.2.1.58, 4.2.1.60, 4.2.1.61 | - | -
3-hydroxyacyl-[acyl-carrier-protein] dehydratase (n-C4:0) | (R)-3-Hydroxyacyl-[acyl-carrier protein] <=> H2O + But-2-enoyl-[acyl-carrier protein] | cytosol | 4.2.1.59, 4.2.1.58, 4.2.1.60, 4.2.1.61 | - | -
(3R)-3-Hydroxybutanoyl-[acyl-carrier-protein] hydro-lyase | D-3-Hydroxyhexanoyl-[acp] <=> H2O + (2E)-Hexenoyl-[acp] | cytosol | 4.2.1.59, 4.2.1.58, 4.2.1.60, 4.2.1.61 | - | -
(3R)-3-Hydroxypalmitoyl-[acyl-carrier-protein] hydro-lyase | R-3-hydroxypalmitoyl-acyl-carrierprotein- <=> H2O + (2E)-Hexadecenoyl-[acp] | cytosol | 4.2.1.59, 4.2.1.58, 4.2.1.60, 4.2.1.61 | - | -
(3R)-3-Hydroxybutanoyl-[acyl-carrier-protein] hydro-lyase | (R)-3-Hydroxyoctanoyl-[acyl-carrier protein] => H2O + (2E)-Octenoyl-[acp] | cytosol | 4.2.1.59, 4.2.1.58, 4.2.1.60, 4.2.1.61 | - | -
(3R)-3-Hydroxypalmitoyl-[acyl-carrier-protein] hydro-lyase | HMA <=> H2O + (2E)-Tetradecenoyl-[acp] | cytosol | 4.2.1.59, 4.2.1.58, 4.2.1.60, 4.2.1.61 | - | -
(3R)-3-Hydroxypalmitoyl-[acyl-carrier-protein]:NADP+ oxidoreductase | NADP + R-3-hydroxypalmitoyl-acyl-carrierprotein- <=> H+ + NADPH + 3-oxohexadecanoyl-acp | cytosol | 1.1.1.100 | NZ_AP017305_1_1519689_1518958 | -
(3R)-3-Hydroxyhexanoyl-[acyl-carrier-protein]:NADP+ oxidoreductase | NADP + D-3-Hydroxyhexanoyl-[acp] <=> H+ + NADPH + 3-Oxohexanoyl-[acp] | cytosol | 1.1.1.100 | NZ_AP017305_1_1519689_1518958 | -
(3R)-3-Hydroxydecanoyl-[acyl-carrier-protein]:NADP+ oxidoreductase | H+ + NADPH + 3-oxodecanoyl-acp => NADP + (R)-3-Hydroxydecanoyl-[acyl-carrier protein] | cytosol | 1.1.1.100 | NZ_AP017305_1_1519689_1518958 | -
(3R)-3-Hydroxybutanoyl-[acyl-carrier-protein] hydro-lyase | (R)-3-Hydroxydecanoyl-[acyl-carrier protein] <=> H2O + (2E)-Decenoyl-[acp] | cytosol | 4.2.1.59, 4.2.1.58, 4.2.1.60, 4.2.1.61 | - | -
(3R)-3-Hydroxybutanoyl-[acyl-carrier protein]:NADP+ oxidoreductase | NADP + (R)-3-Hydroxybutanoyl-[acyl-carrier protein] <=> H+ + NADPH + Acetoacetyl-ACP | cytosol | 1.1.1.100 | NZ_AP017305_1_1519689_1518958 | -
(3R)-3-Hydroxydodecanoyl-[acyl-carrier-protein]:NADP+ oxidoreductase | NADP + D-3-Hydroxydodecanoyl-[acp] <=> H+ + NADPH + 3-oxododecanoyl-acp | cytosol | 1.1.1.100 | NZ_AP017305_1_1519689_1518958 | -
(3R)-3-Hydroxyoctanoyl-[acyl-carrier-protein]:NADP+ oxidoreductase | NADP + (R)-3-Hydroxyoctanoyl-[acyl-carrier protein] <=> H+ + NADPH + 3-oxooctanoyl-acp | cytosol | 1.1.1.100 | NZ_AP017305_1_1519689_1518958 | -
(3R)-3-Hydroxytetradecanoyl-[acyl-carrier-protein]:NADP+ oxidoreductase | NADP + HMA <=> H+ + NADPH + 3-oxotetradecanoyl-acp | cytosol | 1.1.1.100 | NZ_AP017305_1_1519689_1518958 | -
(3R)-3-Hydroxypalmitoyl-[acyl-carrier protein] hydro-lyase | R-3-hydroxypalmitoyl-acyl-carrierprotein- <=> H2O + 2-Hexadecenoyl-[acyl-carrier protein] | cytosol | 4.2.1.59, 4.2.1.58, 4.2.1.60, 4.2.1.61 | - | -
3-oxoacyl-[acyl-carrier-protein] reductase (n-C12:1) | H+ + NADPH + 3-oxo-cis-dodec-5-enoyl-[acyl-carrier protein] <=> NADP + (R)-3-hydroxy-cis-dodec-5-enoyl-[acyl-carrier protein] | cytosol | 1.1.1.100 | NZ_AP017305_1_1519689_1518958 | -
3-hydroxyacyl-[acyl-carrier-protein] dehydratase (n-C12:1) | (R)-3-hydroxy-cis-dodec-5-enoyl-[acyl-carrier protein] => H2O + trans-3-cis-5-dodecenoyl-[acyl-carrier protein] | cytosol | 4.2.1.59, 4.2.1.58, 4.2.1.60, 4.2.1.61 | - | -
3-oxoacyl-[acyl-carrier-protein] reductase (n-C14:1) | H+ + NADPH + 3-oxo-cis-myristol-7-eoyl-[acyl-carrier protein] <=> NADP + (R)-3-hydroxy-cis-myristol-7-eoyl-[acyl-carrier protein] | cytosol | 1.1.1.100 | NZ_AP017305_1_1519689_1518958 | -
3-hydroxyacyl-[acyl-carrier-protein] dehydratase (n-C14:1) | (R)-3-hydroxy-cis-myristol-7-eoyl-[acyl-carrier protein] => H2O + trans-3-cis-7-myristoleoyl-[acyl-carrier protein] | cytosol | 4.2.1.59, 4.2.1.58, 4.2.1.60, 4.2.1.61 | - | -
3-oxoacyl-[acyl-carrier-protein] reductase (n-C16:1) | H+ + NADPH + 3-oxo-cis-palm-9-eoyl-[acyl-carrier protein] <=> NADP + (R)-3-hydroxy-cis-palm-9-eoyl-[acyl-carrier protein] | cytosol | 1.1.1.100 | NZ_AP017305_1_1519689_1518958 | -
3-hydroxyacyl-[acyl-carrier-protein] dehydratase (n-C16:1) | (R)-3-hydroxy-cis-palm-9-eoyl-[acyl-carrier protein] => H2O + trans-3-cis-9-palmitoleoyl-[acyl-carrier protein] | cytosol | 4.2.1.59, 4.2.1.58, 4.2.1.60, 4.2.1.61 | - | -
3-oxoacyl-[acyl-carrier-protein] reductase (n-C18:0) | H+ + NADPH + 3-Oxooctadecanoyl-[acyl-carrier protein] <=> NADP + R-3-Hydroxyoctadecanoyl-acyl-carrierprotein- | cytosol | 1.1.1.100 | NZ_AP017305_1_1519689_1518958 | -
3-hydroxyacyl-[acyl-carrier-protein] dehydratase (n-C18:0) | R-3-Hydroxyoctadecanoyl-acyl-carrierprotein- => H2O + trans-octadec-2-enoyl-[acyl-carrier protein] | cytosol | 4.2.1.59, 4.2.1.58, 4.2.1.60, 4.2.1.61 | - | -
3-oxoacyl-[acyl-carrier-protein] reductase (n-C18:1) | H+ + NADPH + 3-oxo-cis-vacc-11-enoyl-[acyl-carrier protein] <=> NADP + (R)-3-hydroxy-cis-vacc-11-enoyl-[acyl-carrier protein] | cytosol | 1.1.1.100 | NZ_AP017305_1_1519689_1518958 | -
3-hydroxyacyl-[acyl-carrier-protein] dehydratase (n-C18:1) | (R)-3-hydroxy-cis-vacc-11-enoyl-[acyl-carrier protein] => H2O + trans-3-cis-11-vacceoyl-[acyl-carrier protein] | cytosol | 4.2.1.59, 4.2.1.58, 4.2.1.60, 4.2.1.61 | - | -